output_pathwaytools_sf301 (PaulineGHG/aucomana): N-acetyl-D-galactosamine degradation
Organism: an organism or community that the file does not name
3 reactions and 5 genes.

reaction | equation | compartment | EC | gene rule | PMID
N-acetylglucosamine-6-phosphate deacetylase | H2O + N-acetyl-D-galactosamine 6-phosphate → D-galactosamine 6-phosphate + acetate | cytosol | - | (SF3172) or (SF0616) | -
putative tagatose 6-phosphate kinase 2 | D-tagatofuranose 6-phosphate + ATP → H+ + D-tagatofuranose 1,6-bisphosphate + ADP | cytosol | - | (SF2157) or (SF3167) | -
tagatose-bisphosphate aldolase 1 | D-tagatofuranose 1,6-bisphosphate → glycerone phosphate + D-glyceraldehyde 3-phosphate | cytosol | - | SF2158 | -

Genes: SF3172, SF0616, SF2158, SF2157, SF3167